Metabolic pathways - Acetobacter orientalis (part 4 of 6)
KEGG pathway aot01100
Organism: Acetobacter orientalis (Prokaryotes > Bacteria > Alphaproteobacteria > Acetobacter)
Projected from a reference pathway through KEGG orthologs, so not all of it need apply to this organism.

## C5 isoprenoid biosynthesis, non-mevalonate pathway (module M00096, partly present)
(5) 2-Phospho-4-(cytidine 5'-diphospho)-2-C-methyl-D-erythritol <=> 2-C-Methyl-D-erythritol 2,4-cyclodiphosphate. 2-Phospho-4-(cytidine 5'-diphospho)-2-C-methyl-D-erythritol <=> 2-C-Methyl-D-erythritol 2,4-cyclodiphosphate + CMP (R05637, EC 4.6.1.12). Catalysed by 2-C-methyl-D-erythritol 4-phosphate cytidylyltransferase / 2-C-methyl-D-erythritol 2,4-cyclodiphosphate synthase: AcetOri_orf01249.
(6) 2-C-Methyl-D-erythritol 2,4-cyclodiphosphate <=> 1-Hydroxy-2-methyl-2-butenyl 4-diphosphate. 2-C-Methyl-D-erythritol 2,4-cyclodiphosphate + 2 Reduced ferredoxin <=> 1-Hydroxy-2-methyl-2-butenyl 4-diphosphate + H2O + 2 Oxidized ferredoxin (R08689, EC 1.17.7.1). Catalysed by (E)-4-hydroxy-3-methylbut-2-enyl-diphosphate synthase: AcetOri_orf00307. Alternatively: 1-Hydroxy-2-methyl-2-butenyl 4-diphosphate + H2O + Oxidized flavodoxin <=> 2-C-Methyl-D-erythritol 2,4-cyclodiphosphate + Reduced flavodoxin (R10859, EC 1.17.7.3). Catalysed by (E)-4-hydroxy-3-methylbut-2-enyl-diphosphate synthase: AcetOri_orf00307.
(7) 1-Hydroxy-2-methyl-2-butenyl 4-diphosphate <=> Isopentenyl diphosphate. 1-Hydroxy-2-methyl-2-butenyl 4-diphosphate + 2 Reduced ferredoxin + 2 H+ <=> Isopentenyl diphosphate + 2 Oxidized ferredoxin + H2O (R05884, EC 1.17.7.4). Catalysed by 4-hydroxy-3-methylbut-2-en-1-yl diphosphate reductase: AcetOri_orf04507.
(8) Isopentenyl diphosphate <=> Dimethylallyl diphosphate. Reaction R01123. No gene is listed for this step.

## De novo pyrimidine biosynthesis, glutamine (+ PRPP) => UMP (module M00051, partly present)
(1) L-Glutamine <=> Carbamoyl phosphate. 2 ATP + L-Glutamine + HCO3- + H2O <=> 2 ADP + Orthophosphate + L-Glutamate + Carbamoyl phosphate (R00575, EC 6.3.5.5). Catalysed by carbamoyl-phosphate synthase large subunit: AcetOri_orf00790; carbamoyl-phosphate synthase small subunit: AcetOri_orf00787.
(2) Carbamoyl phosphate <=> N-Carbamoyl-L-aspartate. Carbamoyl phosphate + L-Aspartate <=> Orthophosphate + N-Carbamoyl-L-aspartate (R01397, EC 2.1.3.2). Catalysed by aspartate carbamoyltransferase catalytic subunit: AcetOri_orf01524.
(3) N-Carbamoyl-L-aspartate <=> (S)-Dihydroorotate. (S)-Dihydroorotate + H2O <=> N-Carbamoyl-L-aspartate (R01993, EC 3.5.2.3). Catalysed by dihydroorotase: AcetOri_orf01525, AcetOri_orf03267.
(4) (S)-Dihydroorotate <=> Orotate. (S)-Dihydroorotate + Quinone <=> Orotate + Hydroquinone (R01868, EC 1.3.5.2). Catalysed by dihydroorotate dehydrogenase: AcetOri_orf02286.
(5) Orotate + 5-Phospho-alpha-D-ribose 1-diphosphate <=> Orotidine 5'-phosphate. Orotidine 5'-phosphate + Diphosphate <=> Orotate + 5-Phospho-alpha-D-ribose 1-diphosphate (R01870, EC 2.4.2.10). Catalysed by orotate phosphoribosyltransferase: AcetOri_orf00186.
(6) Orotidine 5'-phosphate <=> UMP. Orotidine 5'-phosphate <=> UMP + CO2 (R00965, EC 4.1.1.23). Catalysed by orotidine-5'-phosphate decarboxylase: AcetOri_orf04091.

## Ubiquinone biosynthesis, prokaryotes, chorismate (+ polyprenyl-PP) => ubiquinol (module M00117, partly present)
(1) Chorismate <=> 4-Hydroxybenzoate. 4-Hydroxybenzoate + Pyruvate <=> Chorismate (R01302, EC 4.1.3.40). Catalysed by chorismate lyase / 3-hydroxybenzoate synthase: AcetOri_orf02553.
(2) 4-Hydroxybenzoate + all-trans-Polyprenyl diphosphate <=> 4-Hydroxy-3-polyprenylbenzoate. all-trans-Polyprenyl diphosphate + 4-Hydroxybenzoate <=> 4-Hydroxy-3-polyprenylbenzoate + Diphosphate (R05000, EC 2.5.1.39). Catalysed by 4-hydroxybenzoate polyprenyltransferase: AcetOri_orf01171.
(3) 4-Hydroxy-3-polyprenylbenzoate <=> 2-Polyprenylphenol. Reaction R04985. No gene is listed for this step.
(4) 2-Polyprenylphenol <=> 2-Polyprenyl-6-hydroxyphenol. Reaction R08768. No gene is listed for this step.
(5) 2-Polyprenyl-6-hydroxyphenol <=> 2-Polyprenyl-6-methoxyphenol. 2-Polyprenyl-6-hydroxyphenol + S-Adenosyl-L-methionine <=> 2-Polyprenyl-6-methoxyphenol + S-Adenosyl-L-homocysteine (R08769, EC 2.1.1.222). Catalysed by 2-polyprenyl-6-hydroxyphenyl methylase / 3-demethylubiquinone-9 3-methyltransferase: AcetOri_orf00299.
(6) 2-Polyprenyl-6-methoxyphenol <=> 2-Methoxy-6-all-trans-polyprenyl-1,4-benzoquinol. 2-Polyprenyl-6-methoxyphenol + Oxygen <=> 2-Methoxy-6-all-trans-polyprenyl-1,4-benzoquinol + H2O (R12658, EC 1.14.13.-). Catalysed by 2-octaprenyl-6-methoxyphenol hydroxylase: AcetOri_orf01290.
(7) 2-Methoxy-6-all-trans-polyprenyl-1,4-benzoquinol <=> 5-Methoxy-2-methyl-3-(all-trans-polyprenyl)benzene-1,4-diol. S-Adenosyl-L-methionine + 2-Methoxy-6-all-trans-polyprenyl-1,4-benzoquinol <=> S-Adenosyl-L-homocysteine + 5-Methoxy-2-methyl-3-(all-trans-polyprenyl)benzene-1,4-diol (R09737, EC 2.1.1.201). Catalysed by demethylmenaquinone methyltransferase / 2-methoxy-6-polyprenyl-1,4-benzoquinol methylase: AcetOri_orf00479, AcetOri_orf02572.
(8) 5-Methoxy-2-methyl-3-(all-trans-polyprenyl)benzene-1,4-diol <=> 3-Demethylubiquinol. Reaction R12067. No gene is listed for this step.
(9) 3-Demethylubiquinol <=> Ubiquinol. S-Adenosyl-L-methionine + 3-Demethylubiquinol <=> S-Adenosyl-L-homocysteine + Ubiquinol (R12657, EC 2.1.1.64). Catalysed by 2-polyprenyl-6-hydroxyphenyl methylase / 3-demethylubiquinone-9 3-methyltransferase: AcetOri_orf00299.

## Thiamine biosynthesis, prokaryotes, AIR (+ DXP/glycine) => TMP/TPP (module M00895, partly present)
(1) Sulfur-carrier protein <=> Adenylyl-[sulfur-carrier protein]. Reaction R07459. No gene is listed for this step.
(2) Adenylyl-[sulfur-carrier protein] <=> Thiocarboxy-[sulfur-carrier protein]. Reaction R07461. No gene is listed for this step.
(3) New starting compound: Glycine <=> Iminoglycine. Glycine + Oxygen <=> Iminoglycine + Hydrogen peroxide (R07463, EC 1.4.3.19). Catalysed by glycine oxidase: AcetOri_orf00257.
(4) 1-Deoxy-D-xylulose 5-phosphate + Iminoglycine + Thiocarboxy-[sulfur-carrier protein] <=> 2-[(2R,5Z)-2-Carboxy-4-methylthiazol-5(2H)-ylidene]ethyl phosphate. 1-Deoxy-D-xylulose 5-phosphate + Iminoglycine + Thiocarboxy-[sulfur-carrier protein] <=> 2-[(2R,5Z)-2-Carboxy-4-methylthiazol-5(2H)-ylidene]ethyl phosphate + Sulfur-carrier protein + 2 H2O (R10247, EC 2.8.1.10). Catalysed by thiazole synthase: AcetOri_orf00259.
(5) 2-[(2R,5Z)-2-Carboxy-4-methylthiazol-5(2H)-ylidene]ethyl phosphate <=> 2-(2-Carboxy-4-methylthiazol-5-yl)ethyl phosphate. Reaction R09977. No gene is listed for this step.
(6) New starting compound: Aminoimidazole ribotide <=> 4-Amino-2-methyl-5-(phosphooxymethyl)pyrimidine. Aminoimidazole ribotide + S-Adenosyl-L-methionine <=> 4-Amino-2-methyl-5-(phosphooxymethyl)pyrimidine + 5'-Deoxyadenosine + L-Methionine + Formate + CO (R03472, EC 4.1.99.17). Catalysed by phosphomethylpyrimidine synthase: AcetOri_orf02734.
(7) 4-Amino-2-methyl-5-(phosphooxymethyl)pyrimidine <=> 4-Amino-5-hydroxymethyl-2-methylpyrimidine diphosphate. ATP + 4-Amino-2-methyl-5-(phosphooxymethyl)pyrimidine <=> ADP + 4-Amino-5-hydroxymethyl-2-methylpyrimidine diphosphate (R04509, EC 2.7.4.7). Catalysed by hydroxymethylpyrimidine/phosphomethylpyrimidine kinase: AcetOri_orf02924.
(8) 4-Amino-5-hydroxymethyl-2-methylpyrimidine diphosphate + 2-(2-Carboxy-4-methylthiazol-5-yl)ethyl phosphate <=> Thiamin monophosphate. 4-Amino-5-hydroxymethyl-2-methylpyrimidine diphosphate + 2-(2-Carboxy-4-methylthiazol-5-yl)ethyl phosphate <=> Thiamin monophosphate + Diphosphate + CO2 (R10712, EC 2.5.1.3). Catalysed by thiamine-phosphate pyrophosphorylase: AcetOri_orf00261, AcetOri_orf02275.
(9) Thiamin monophosphate <=> Thiamin diphosphate. ATP + Thiamin monophosphate <=> ADP + Thiamin diphosphate (R00617, EC 2.7.4.16). Catalysed by thiamine-monophosphate kinase: AcetOri_orf00493.

## Pyridoxal phosphate biosynthesis, erythrose-4P => pyridoxal-P (module M00124, partly present)
(1) D-Erythrose 4-phosphate <=> 4-Phospho-D-erythronate. Reaction R01825. No gene is listed for this step.
(2) 4-Phospho-D-erythronate <=> 2-Oxo-3-hydroxy-4-phosphobutanoate. Reaction R04210. No gene is listed for this step.
(3) 2-Oxo-3-hydroxy-4-phosphobutanoate <=> O-Phospho-4-hydroxy-L-threonine. O-Phospho-4-hydroxy-L-threonine + 2-Oxoglutarate <=> 2-Oxo-3-hydroxy-4-phosphobutanoate + L-Glutamate (R05085, EC 2.6.1.52). Catalysed by phosphoserine aminotransferase: AcetOri_orf03062.
(4) O-Phospho-4-hydroxy-L-threonine <=> 2-Amino-3-oxo-4-phosphonooxybutyrate. O-Phospho-4-hydroxy-L-threonine + NAD+ <=> 2-Amino-3-oxo-4-phosphonooxybutyrate + NADH + H+ (R05681, EC 1.1.1.262). Catalysed by 4-hydroxythreonine-4-phosphate dehydrogenase: AcetOri_orf04083.
(5) 2-Amino-3-oxo-4-phosphonooxybutyrate <=> 3-Amino-2-oxopropyl phosphate. 2-Amino-3-oxo-4-phosphonooxybutyrate <=> 3-Amino-2-oxopropyl phosphate + CO2 (R07406, EC 1.1.1.262). Catalysed by 4-hydroxythreonine-4-phosphate dehydrogenase: AcetOri_orf04083.
(6) 3-Amino-2-oxopropyl phosphate <=> Pyridoxine phosphate. 3-Amino-2-oxopropyl phosphate + 1-Deoxy-D-xylulose 5-phosphate <=> Pyridoxine phosphate + Orthophosphate + 2 H2O (R05838, EC 2.6.99.2). Catalysed by pyridoxine 5-phosphate synthase: AcetOri_orf04081.
(7) Pyridoxine phosphate <=> Pyridoxal phosphate. Pyridoxine phosphate + Oxygen <=> Hydrogen peroxide + Pyridoxal phosphate (R00278, EC 1.4.3.5). Catalysed by pyridoxamine 5'-phosphate oxidase: AcetOri_orf00341.

## NAD biosynthesis, aspartate => quinolinate => NAD (module M00115, partly present)
(1) L-Aspartate <=> Iminoaspartate. Reaction R00481 or R07410 or R07407. No gene is listed for this step.
(2) Iminoaspartate <=> Quinolinate. Quinolinate + 2 H2O + Orthophosphate <=> Iminoaspartate + Glycerone phosphate (R04292, EC 2.5.1.72). Catalysed by quinolinate synthase: AcetOri_orf03216.
(3) Quinolinate <=> Nicotinate D-ribonucleotide. Nicotinate D-ribonucleotide + Diphosphate + CO2 <=> Quinolinate + 5-Phospho-alpha-D-ribose 1-diphosphate (R03348, EC 2.4.2.19). Catalysed by nicotinate-nucleotide pyrophosphorylase (carboxylating): AcetOri_orf03217.
(4) Nicotinate D-ribonucleotide <=> Deamino-NAD+. ATP + Nicotinate D-ribonucleotide <=> Diphosphate + Deamino-NAD+ (R03005, EC 2.7.7.18). Catalysed by nicotinate-nucleotide adenylyltransferase: AcetOri_orf02101.
(5) Deamino-NAD+ <=> NAD+. ATP + Deamino-NAD+ + L-Glutamine + H2O <=> AMP + Diphosphate + NAD+ + L-Glutamate (R00257, EC 6.3.5.1). Catalysed by NAD+ synthase (glutamine-hydrolysing): AcetOri_orf02980.

## Pantothenate biosynthesis, valine/L-aspartate => pantothenate (module M00119, partly present)
(1) L-Valine <=> 3-Methyl-2-oxobutanoic acid. Reaction R01214 (AcetOri_orf01837, AcetOri_orf04596), as in step 5 of module M00019.
(2) 3-Methyl-2-oxobutanoic acid <=> 2-Dehydropantoate. 5,10-Methylenetetrahydrofolate + 3-Methyl-2-oxobutanoic acid + H2O <=> Tetrahydrofolate + 2-Dehydropantoate (R01226, EC 2.1.2.11). Catalysed by 3-methyl-2-oxobutanoate hydroxymethyltransferase: AcetOri_orf04848.
(3) 2-Dehydropantoate <=> (R)-Pantoate. (R)-Pantoate + NADP+ <=> 2-Dehydropantoate + NADPH + H+ (R02472, EC 1.1.1.169). Catalysed by 2-dehydropantoate 2-reductase: AcetOri_orf01233.
(4) New starting compound: L-Aspartate <=> beta-Alanine. Reaction R00489. No gene is listed for this step.
(5) (R)-Pantoate + beta-Alanine <=> Pantothenate. ATP + (R)-Pantoate + beta-Alanine <=> AMP + Diphosphate + Pantothenate (R02473, EC 6.3.2.1). Catalysed by pantoate--beta-alanine ligase: AcetOri_orf04572.

## Phenylalanine biosynthesis, chorismate => phenylpyruvate => phenylalanine (module M00024, partly present)
(1) Chorismate <=> Prephenate (R01715, EC 5.4.99.5). Catalysed by chorismate mutase: AcetOri_orf00193.
(2) Prephenate <=> Phenylpyruvate. Prephenate <=> Phenylpyruvate + H2O + CO2 (R01373, EC 4.2.1.51). Catalysed by prephenate dehydratase: AcetOri_orf00404.
(3) Phenylpyruvate <=> L-Phenylalanine. L-Phenylalanine + 2-Oxoglutarate <=> Phenylpyruvate + L-Glutamate (R00694, EC 2.6.1.1, 2.6.1.9). Catalysed by aspartate aminotransferase: AcetOri_orf04558, AcetOri_orf04562; histidinol-phosphate aminotransferase: AcetOri_orf01931.

## GABA (gamma-Aminobutyrate) shunt (module M00027, partly present)
(1) L-Glutamate <=> 4-Aminobutanoate. Reaction R00261. No gene is listed for this step.
(2) 4-Aminobutanoate <=> Succinate semialdehyde. 4-Aminobutanoate + 2-Oxoglutarate <=> Succinate semialdehyde + L-Glutamate (R01648, EC 2.6.1.19). Catalysed by 4-aminobutyrate aminotransferase / (S)-3-amino-2-methylpropionate transaminase / 5-aminovalerate transaminase: AcetOri_orf02127.
(3) Succinate semialdehyde <=> Succinate. Succinate semialdehyde + NAD+ + H2O <=> Succinate + NADH + H+ (R00713, EC 1.2.1.16). Catalysed by succinate-semialdehyde dehydrogenase / glutarate-semialdehyde dehydrogenase: AcetOri_orf00660, AcetOri_orf00704, AcetOri_orf03677, AcetOri_orf03992. Alternatively: Succinate semialdehyde + NADP+ + H2O <=> Succinate + NADPH + H+ (R00714, EC 1.2.1.16, 1.2.1.79). Catalysed by succinate-semialdehyde dehydrogenase / glutarate-semialdehyde dehydrogenase: AcetOri_orf00660, AcetOri_orf00704, AcetOri_orf03677, AcetOri_orf03992.

## CMP-KDO biosynthesis, ribulose-5P => CMP-KDO (module M00063, partly present)
(1) D-Ribulose 5-phosphate <=> D-Arabinose 5-phosphate. D-Arabinose 5-phosphate <=> D-Ribulose 5-phosphate (R01530, EC 5.3.1.13). Catalysed by arabinose-5-phosphate isomerase: AcetOri_orf01684.
(2) D-Arabinose 5-phosphate <=> 3-Deoxy-D-manno-octulosonate 8-phosphate. 3-Deoxy-D-manno-octulosonate 8-phosphate + Orthophosphate <=> Phosphoenolpyruvate + D-Arabinose 5-phosphate + H2O (R03254, EC 2.5.1.55). Catalysed by 2-dehydro-3-deoxyphosphooctonate aldolase (KDO 8-P synthase): AcetOri_orf00467.
(3) 3-Deoxy-D-manno-octulosonate 8-phosphate <=> 3-Deoxy-D-manno-octulosonate. Reaction R03350. No gene is listed for this step.
(4) 3-Deoxy-D-manno-octulosonate <=> CMP-3-deoxy-D-manno-octulosonate. CTP + 3-Deoxy-D-manno-octulosonate <=> Diphosphate + CMP-3-deoxy-D-manno-octulosonate (R03351, EC 2.7.7.38). Catalysed by 3-deoxy-manno-octulosonate cytidylyltransferase (CMP-KDO synthetase): AcetOri_orf00406.

## ADP-LDmanHep biosynthesis, sedoheptulose-7P => ADP-LDmanHep (module M00064, partly present)
(1) Sedoheptulose 7-phosphate <=> D-glycero-beta-D-manno-Heptose 7-phosphate. Reaction R05645. No gene is listed for this step.
(2) D-glycero-beta-D-manno-Heptose 7-phosphate <=> D-glycero-beta-D-manno-Heptose 1,7-bisphosphate. ATP + D-glycero-beta-D-manno-Heptose 7-phosphate <=> ADP + D-glycero-beta-D-manno-Heptose 1,7-bisphosphate (R05646, EC 2.7.1.167). Catalysed by D-beta-D-heptose 7-phosphate kinase / D-beta-D-heptose 1-phosphate adenosyltransferase: AcetOri_orf02607.
(3) D-glycero-beta-D-manno-Heptose 1,7-bisphosphate <=> D-glycero-beta-D-manno-Heptose 1-phosphate. Reaction R05647. No gene is listed for this step.
(4) D-glycero-beta-D-manno-Heptose 1-phosphate <=> ADP-D-glycero-beta-D-manno-heptose. ATP + D-glycero-beta-D-manno-Heptose 1-phosphate <=> Diphosphate + ADP-D-glycero-beta-D-manno-heptose (R05644, EC 2.7.7.70). Catalysed by D-beta-D-heptose 7-phosphate kinase / D-beta-D-heptose 1-phosphate adenosyltransferase: AcetOri_orf02607.
(5) ADP-D-glycero-beta-D-manno-heptose <=> ADP-L-glycero-beta-D-manno-heptose (R05176, EC 5.1.3.20). Catalysed by ADP-L-glycero-D-manno-heptose 6-epimerase: AcetOri_orf02608.

## C1-unit interconversion, prokaryotes (module M00140, partly present)
(1) Tetrahydrofolate <=> 5,10-Methylenetetrahydrofolate. 5,10-Methylenetetrahydrofolate + Glycine + H2O <=> Tetrahydrofolate + L-Serine (R00945, EC 2.1.2.1). Catalysed by glycine hydroxymethyltransferase: AcetOri_orf04623.
(2) 5,10-Methylenetetrahydrofolate <=> 5,10-Methenyltetrahydrofolate. 5,10-Methylenetetrahydrofolate + NADP+ <=> 5,10-Methenyltetrahydrofolate + NADPH (R01220, EC 1.5.1.5). Catalysed by methylenetetrahydrofolate dehydrogenase (NADP+) / methenyltetrahydrofolate cyclohydrolase: AcetOri_orf02339.
(3) 5,10-Methenyltetrahydrofolate <=> 10-Formyltetrahydrofolate. 5,10-Methenyltetrahydrofolate + H2O <=> 10-Formyltetrahydrofolate + H+ (R01655, EC 3.5.4.9). Catalysed by methylenetetrahydrofolate dehydrogenase (NADP+) / methenyltetrahydrofolate cyclohydrolase: AcetOri_orf02339.
(4) 10-Formyltetrahydrofolate <=> Tetrahydrofolate. Reaction R00943. No gene is listed for this step.

## C4-dicarboxylic acid cycle, phosphoenolpyruvate carboxykinase type (module M00170, partly present)
(1) Phosphoenolpyruvate <=> Oxaloacetate. Orthophosphate + Oxaloacetate <=> H2O + Phosphoenolpyruvate + CO2 (R00345, EC 4.1.1.31). Catalysed by phosphoenolpyruvate carboxylase: AcetOri_orf01058.
(2) Oxaloacetate <=> L-Aspartate. L-Aspartate + 2-Oxoglutarate <=> Oxaloacetate + L-Glutamate (R00355, EC 2.6.1.1). Catalysed by aspartate aminotransferase: AcetOri_orf04558, AcetOri_orf04562.
(3) L-Aspartate <=> Oxaloacetate. Reaction R00355 (AcetOri_orf04558, AcetOri_orf04562), as in step 2 of module M00170.
(4) Oxaloacetate <=> Phosphoenolpyruvate. Reaction R00341 (AcetOri_orf00686), as in step 1 of module M00003.

## Isoleucine biosynthesis, pyruvate => 2-oxobutanoate (module M00535, partly present)
(1) Pyruvate <=> (R)-2-Methylmalate. Reaction R07399. No gene is listed for this step.
(2) (R)-2-Methylmalate <=> 2-Methylmaleate. (R)-2-Methylmalate <=> 2-Methylmaleate + H2O (R03896, EC 4.2.1.35). Catalysed by 3-isopropylmalate/(R)-2-methylmalate dehydratase large subunit: AcetOri_orf01145; 3-isopropylmalate/(R)-2-methylmalate dehydratase small subunit: AcetOri_orf01142.
(3) 2-Methylmaleate <=> D-erythro-3-Methylmalate. 2-Methylmaleate + H2O <=> D-erythro-3-Methylmalate (R03898, EC 4.2.1.35). Catalysed by 3-isopropylmalate/(R)-2-methylmalate dehydratase large subunit: AcetOri_orf01145; 3-isopropylmalate/(R)-2-methylmalate dehydratase small subunit: AcetOri_orf01142.
(4) D-erythro-3-Methylmalate <=> 2-Oxobutanoate. 2-Oxobutanoate + CO2 + NADH + H+ <=> D-erythro-3-Methylmalate + NAD+ (R00994, EC 1.1.1.85). Catalysed by 3-isopropylmalate dehydrogenase: AcetOri_orf01141.

## Thiamine salvage pathway, HMP/HET => TMP (module M00899, partly present)
(1) 5-(2-Hydroxyethyl)-4-methylthiazole <=> 4-Methyl-5-(2-phosphooxyethyl)thiazole. Reaction R04448. No gene is listed for this step.
(2) New starting compound: 4-Amino-5-hydroxymethyl-2-methylpyrimidine <=> 4-Amino-2-methyl-5-(phosphooxymethyl)pyrimidine. ATP + 4-Amino-5-hydroxymethyl-2-methylpyrimidine <=> ADP + 4-Amino-2-methyl-5-(phosphooxymethyl)pyrimidine (R03471, EC 2.7.1.49). Catalysed by hydroxymethylpyrimidine/phosphomethylpyrimidine kinase: AcetOri_orf02924.
(3) 4-Amino-2-methyl-5-(phosphooxymethyl)pyrimidine <=> 4-Amino-5-hydroxymethyl-2-methylpyrimidine diphosphate. Reaction R04509 (AcetOri_orf02924), as in step 7 of module M00895.
(4) 4-Amino-5-hydroxymethyl-2-methylpyrimidine diphosphate + 4-Methyl-5-(2-phosphooxyethyl)thiazole <=> Thiamin monophosphate. 4-Amino-5-hydroxymethyl-2-methylpyrimidine diphosphate + 4-Methyl-5-(2-phosphooxyethyl)thiazole <=> Diphosphate + Thiamin monophosphate (R03223, EC 2.5.1.3). Catalysed by thiamine-phosphate pyrophosphorylase: AcetOri_orf00261, AcetOri_orf02275.

## C10-C20 isoprenoid biosynthesis, bacteria (module M00364, partly present)
(1) Dimethylallyl diphosphate + Isopentenyl diphosphate <=> Geranyl diphosphate. Dimethylallyl diphosphate + Isopentenyl diphosphate <=> Diphosphate + Geranyl diphosphate (R01658, EC 2.5.1.1). Catalysed by farnesyl diphosphate synthase: AcetOri_orf00709.
(2) Geranyl diphosphate + Isopentenyl diphosphate <=> trans,trans-Farnesyl diphosphate. Geranyl diphosphate + Isopentenyl diphosphate <=> Diphosphate + trans,trans-Farnesyl diphosphate (R02003, EC 2.5.1.10). Catalysed by farnesyl diphosphate synthase: AcetOri_orf00709.
(3) trans,trans-Farnesyl diphosphate + Isopentenyl diphosphate <=> Geranylgeranyl diphosphate. Reaction R02061. No gene is listed for this step.

## Galactose degradation, Leloir pathway, galactose => alpha-D-glucose-1P (module M00632, partly present)
(1) D-Galactose <=> alpha-D-Galactose (R10619, EC 5.1.3.3). Catalysed by aldose 1-epimerase: AcetOri_orf01816.
(2) alpha-D-Galactose <=> alpha-D-Galactose 1-phosphate. Reaction R01092. No gene is listed for this step.
(3) alpha-D-Galactose 1-phosphate + UDP-glucose <=> UDP-alpha-D-galactose + D-Glucose 1-phosphate. Reaction R00955. No gene is listed for this step.
(4) UDP-alpha-D-galactose <=> UDP-glucose. UDP-glucose <=> UDP-alpha-D-galactose (R00291, EC 5.1.3.2). Catalysed by UDP-glucose 4-epimerase: AcetOri_orf04856.

## Guanine ribonucleotide degradation, GMP => Urate (module M00959, partly present)
(1) GMP <=> Guanosine. Reaction R01227. No gene is listed for this step.
(2) Guanosine <=> Guanine. Guanosine + Orthophosphate <=> Guanine + alpha-D-Ribose 1-phosphate (R02147, EC 2.4.2.1). Catalysed by purine-nucleoside/S-methyl-5'-thioadenosine phosphorylase / adenosine deaminase: AcetOri_orf01911.
(3) Guanine <=> Xanthine. Guanine + H2O <=> Xanthine + Ammonia (R01676, EC 3.5.4.3). Catalysed by guanine deaminase: AcetOri_orf04915.
(4) Xanthine <=> Urate. Reaction R02103 or R02107. No gene is listed for this step.

## Further reactions
* 3-Oxopropanoate <=> 3-Hydroxypropanoate. 3-Hydroxypropanoate + NADP+ <=> 3-Oxopropanoate + NADPH + H+ (R09289, EC 1.1.1.-). Catalysed by 3-hydroxypropanoate dehydrogenase: AcetOri_orf03049; 3-hydroxy acid dehydrogenase / malonic semialdehyde reductase: AcetOri_orf03878.
* Propenoyl-CoA <=> Propanoyl-CoA. Propanoyl-CoA + NADP+ <=> Propenoyl-CoA + NADPH + H+ (R00919, EC 1.3.1.-). Catalysed by acrylyl-CoA reductase (NADPH): AcetOri_orf03436.
* 2-Oxoglutarate <=> L-Glutamate. L-Glutamate + NADP+ + H2O <=> 2-Oxoglutarate + Ammonia + NADPH + H+ (R00248, EC 1.4.1.13). Catalysed by glutamate synthase (NADPH) large chain: AcetOri_orf04500; glutamate synthase (NADPH) small chain: AcetOri_orf04498.
* Geranylgeranyl diphosphate <=> Prephytoene diphosphate. 2 Geranylgeranyl diphosphate <=> Diphosphate + Prephytoene diphosphate (R02065, EC 2.5.1.32). Catalysed by 15-cis-phytoene synthase: AcetOri_orf01221.
* Prephytoene diphosphate <=> 15-cis-Phytoene. Prephytoene diphosphate <=> Diphosphate + 15-cis-Phytoene (R04218, EC 2.5.1.32). Catalysed by 15-cis-phytoene synthase: AcetOri_orf01221.
* Phosphoenolpyruvate <=> Pyruvate. ATP + Pyruvate <=> ADP + Phosphoenolpyruvate (R00200, EC 2.7.1.40). Catalysed by pyruvate kinase: AcetOri_orf04072.
* 5-Aminopentanoate <=> 5-Oxopentanoate. 5-Aminopentanoate + 2-Oxoglutarate <=> 5-Oxopentanoate + L-Glutamate (R02274, EC 2.6.1.48). Catalysed by 4-aminobutyrate aminotransferase / (S)-3-amino-2-methylpropionate transaminase / 5-aminovalerate transaminase: AcetOri_orf02127.
* 5-Oxopentanoate <=> Glutarate. 5-Oxopentanoate + NAD+ + H2O <=> Glutarate + NADH + H+ (R02401, EC 1.2.1.20). Catalysed by succinate-semialdehyde dehydrogenase / glutarate-semialdehyde dehydrogenase: AcetOri_orf00660, AcetOri_orf00704, AcetOri_orf03677, AcetOri_orf03992.
* L-Lysine <=> D-Lysine (R00460, EC 5.1.1.10). Catalysed by amino-acid racemase: AcetOri_orf04813.
* Hydroxypyruvate <=> D-Glycerate. D-Glycerate + NAD+ <=> Hydroxypyruvate + NADH + H+ (R01388, EC 1.1.1.81). Catalysed by glyoxylate/hydroxypyruvate reductase: AcetOri_orf03933, AcetOri_orf04202.
* D-Glycerate <=> 2-Phospho-D-glycerate. D-Glycerate + ATP <=> 2-Phospho-D-glycerate + ADP (R08572, EC 2.7.1.165). Catalysed by glycerate 2-kinase: AcetOri_orf03222.
* 2-Phosphoglycolate <=> Glycolate. 2-Phosphoglycolate + H2O <=> Glycolate + Orthophosphate (R01334, EC 3.1.3.18). Catalysed by phosphoglycolate phosphatase: AcetOri_orf00987.
* Hydroxypyruvate <=> D-Glycerate. D-Glycerate + NADP+ <=> Hydroxypyruvate + NADPH + H+ (R01392, EC 1.1.1.79, 1.1.1.81). Catalysed by glyoxylate/hydroxypyruvate reductase: AcetOri_orf03933, AcetOri_orf04202.
* Demethylmenaquinol <=> Menaquinol. Demethylmenaquinol + S-Adenosyl-L-methionine <=> Menaquinol + S-Adenosyl-L-homocysteine (R09736, EC 2.1.1.163). Catalysed by demethylmenaquinone methyltransferase / 2-methoxy-6-polyprenyl-1,4-benzoquinol methylase: AcetOri_orf00479, AcetOri_orf02572.
* trans-Cinnamate <=> cis-3-(3-Carboxyethenyl)-3,5-cyclohexadiene-1,2-diol. trans-Cinnamate + Oxygen + NADH + H+ <=> cis-3-(3-Carboxyethenyl)-3,5-cyclohexadiene-1,2-diol + NAD+ (R06783, EC 1.14.12.19). Catalysed by 3-phenylpropionate/trans-cinnamate dioxygenase ferredoxin reductase component: AcetOri_orf04230.
* Coproporphyrin III <=> Fe-coproporphyrin III. Fe-coproporphyrin III + 2 H+ <=> Coproporphyrin III + Fe2+ (R11329, EC 4.99.1.9). Catalysed by protoporphyrin/coproporphyrin ferrochelatase: AcetOri_orf03372.
* L-Leucine <=> 4-Methyl-2-oxopentanoate. L-Leucine + 2-Oxoglutarate <=> 4-Methyl-2-oxopentanoate + L-Glutamate (R01090, EC 2.6.1.42). Catalysed by branched-chain amino acid aminotransferase: AcetOri_orf01837, AcetOri_orf04596.
* Glycine <=> 5-Aminolevulinate. Succinyl-CoA + Glycine <=> 5-Aminolevulinate + CoA + CO2 (R00830, EC 2.3.1.37). Catalysed by 5-aminolevulinate synthase: AcetOri_orf03092.
* Sirohydrochlorin <=> Siroheme. Siroheme + 2 H+ <=> Fe2+ + Sirohydrochlorin (R02864, EC 4.99.1.4). Catalysed by uroporphyrin-III C-methyltransferase / precorrin-2 dehydrogenase / sirohydrochlorin ferrochelatase: AcetOri_orf00763.
* N-Acetyl-L-citrulline <=> L-Citrulline. N-Acetyl-L-citrulline + H2O <=> Acetate + L-Citrulline (R09107, EC 3.5.1.16). Catalysed by acetylornithine deacetylase: AcetOri_orf02485.
* Anthraniloyl-CoA <=> 2-Methylquinolin-4-ol. Anthraniloyl-CoA + 2 Malonyl-CoA <=> 2-Methylquinolin-4-ol + 3 CO2 + 3 CoA (R12049, EC 2.3.1.-). Catalysed by acyl carrier protein: AcetOri_orf00385, AcetOri_orf00974, AcetOri_orf02570.
* Indoleglycerol phosphate <=> Indole. Indoleglycerol phosphate <=> Indole + D-Glyceraldehyde 3-phosphate (R02340, EC 4.2.1.20). Catalysed by tryptophan synthase alpha chain: AcetOri_orf03404; tryptophan synthase beta chain: AcetOri_orf03402.
* Acetate <=> Acetyl-CoA. ATP + Acetate + CoA <=> AMP + Diphosphate + Acetyl-CoA (R00235, EC 6.2.1.1). Catalysed by acetyl-CoA synthetase: AcetOri_orf00623, AcetOri_orf01630.
* D-Glucose 1-phosphate <=> UDP-glucose. UTP + D-Glucose 1-phosphate <=> Diphosphate + UDP-glucose (R00289, EC 2.7.7.9). Catalysed by UTP--glucose-1-phosphate uridylyltransferase: AcetOri_orf00290.
* L-Gulonate <=> L-Gulono-1,4-lactone. L-Gulono-1,4-lactone + H2O <=> L-Gulonate (R02933, EC 3.1.1.17). Catalysed by gluconolactonase: AcetOri_orf04077.
* 5,10-Methylenetetrahydrofolate <=> 5-Methyltetrahydrofolate. 5-Methyltetrahydrofolate + NAD+ <=> 5,10-Methylenetetrahydrofolate + NADH + H+ (R07168, EC 1.5.1.54). Catalysed by methylenetetrahydrofolate reductase (NADH): AcetOri_orf04817.
* Adenosine <=> Inosine. Adenosine + H2O <=> Inosine + Ammonia (R01560, EC 3.5.4.4). Catalysed by adenosine deaminase: AcetOri_orf02205; purine-nucleoside/S-methyl-5'-thioadenosine phosphorylase / adenosine deaminase: AcetOri_orf01911.
* Inosine <=> Hypoxanthine. Inosine + Orthophosphate <=> Hypoxanthine + alpha-D-Ribose 1-phosphate (R01863, EC 2.4.2.1). Catalysed by purine-nucleoside/S-methyl-5'-thioadenosine phosphorylase / adenosine deaminase: AcetOri_orf01911.
* L-Tryptophan <=> Tryptamine. L-Tryptophan <=> Tryptamine + CO2 (R00685, EC 4.1.1.105, 4.1.1.28). Catalysed by aromatic-L-amino-acid/L-tryptophan decarboxylase: AcetOri_orf00274.
* 5-Hydroxy-2-oxo-4-ureido-2,5-dihydro-1H-imidazole-5-carboxylate <=> (S)-Allantoin. 5-Hydroxy-2-oxo-4-ureido-2,5-dihydro-1H-imidazole-5-carboxylate <=> (S)-Allantoin + CO2 (R06604, EC 4.1.1.97). Catalysed by 2-oxo-4-hydroxy-4-carboxy-5-ureidoimidazoline decarboxylase: AcetOri_orf04667.
* L-Threonine <=> 2-Oxobutanoate. L-Threonine <=> 2-Oxobutanoate + Ammonia (R00996, EC 4.3.1.19). Catalysed by threonine dehydratase: AcetOri_orf00793.
* (Gal)1 (GlcNAc)2 (S)1 <=> (Gal)1 (GlcNAc)1 (S)1. G13074 + H2O <=> G01391 + N-Acetyl-D-glucosamine (R07809, EC 3.2.1.52). Catalysed by hexosaminidase: AcetOri_orf04186.
* (Gal)1 (GlcNAc)2 (S)2 <=> (Gal)1 (GlcNAc)1 (S)1. G13073 + H2O <=> G01391 + N-Acetyl-D-glucosamine 6-sulfate (R07810, EC 3.2.1.52). Catalysed by hexosaminidase: AcetOri_orf04186.
* 7,8-Dihydroneopterin 3'-triphosphate <=> 6-Pyruvoyltetrahydropterin. 7,8-Dihydroneopterin 3'-triphosphate <=> 6-Pyruvoyltetrahydropterin + Triphosphate (R04286, EC 4.2.3.12). Catalysed by 6-pyruvoyltetrahydropterin/6-carboxytetrahydropterin synthase: AcetOri_orf00348.
* L-Serine <=> O-Acetyl-L-serine. L-Serine + Acetyl-CoA <=> O-Acetyl-L-serine + CoA (R00586, EC 2.3.1.30). Catalysed by serine O-acetyltransferase: AcetOri_orf01289, AcetOri_orf04272.
* L-Tyrosine <=> Tyramine. L-Tyrosine <=> Tyramine + CO2 (R00736, EC 4.1.1.28). Catalysed by aromatic-L-amino-acid/L-tryptophan decarboxylase: AcetOri_orf00274.
* Ammonia <=> L-Glutamine. ATP + L-Glutamate + Ammonia <=> ADP + Orthophosphate + L-Glutamine (R00253, EC 6.3.1.2). Catalysed by glutamine synthetase: AcetOri_orf01818.
* L-Tyrosine <=> 3-(4-Hydroxyphenyl)pyruvate. L-Tyrosine + 2-Oxoglutarate <=> 3-(4-Hydroxyphenyl)pyruvate + L-Glutamate (R00734, EC 2.6.1.1, 2.6.1.9). Catalysed by aspartate aminotransferase: AcetOri_orf04558, AcetOri_orf04562; histidinol-phosphate aminotransferase: AcetOri_orf01931.
* 4'-Dephosphorylated 1-PEtN-KDO-lipid A <=> H. pylori KDO-lipid A. 4'-Dephosphorylated 1-PEtN-KDO-lipid A + H2O <=> H. pylori KDO-lipid A + (R)-3-(Tetradecanoyloxy)hexadecanoic acid (R12204, EC 3.1.1.-). Catalysed by lipid A 3-O-deacylase: AcetOri_orf00399.
* Uracil <=> (Z)-3-Ureidoacrylate peracid. Uracil + Reduced FMN + Oxygen <=> (Z)-3-Ureidoacrylate peracid + FMN (R09936, EC 1.14.99.46). Catalysed by flavin reductase: AcetOri_orf02163, AcetOri_orf04280.
* L-Serine <=> Pyruvate. L-Serine <=> Pyruvate + Ammonia (R00220, EC 4.3.1.19). Catalysed by threonine dehydratase: AcetOri_orf00793.
* 8-Amino-7-(carboxyamino)nonanoate <=> Dethiobiotin. 8-Amino-7-(carboxyamino)nonanoate + ATP <=> Dethiobiotin + ADP + Orthophosphate (R12934, EC 6.3.3.3). Catalysed by dethiobiotin synthetase: AcetOri_orf00232.
* S-Adenosyl-L-homocysteine <=> L-Homocysteine. S-Adenosyl-L-homocysteine + H2O <=> Adenosine + L-Homocysteine (R00192, EC 3.13.2.1). Catalysed by adenosylhomocysteinase: AcetOri_orf01480.
* 1D-myo-Inositol 3-phosphate <=> myo-Inositol. 1D-myo-Inositol 3-phosphate + H2O <=> myo-Inositol + Orthophosphate (R01187, EC 3.1.3.25). Catalysed by myo-inositol-1(or 4)-monophosphatase: AcetOri_orf00378, AcetOri_orf01270.
* N-Acetylputrescine <=> N4-Acetylaminobutanal. N-Acetylputrescine + H2O + Oxygen <=> N4-Acetylaminobutanal + Ammonia + Hydrogen peroxide (R04025, EC 1.4.3.4). Catalysed by monoamine oxidase: AcetOri_orf02412.
* 5-Hydroxy-L-tryptophan <=> Serotonin. 5-Hydroxy-L-tryptophan <=> Serotonin + CO2 (R02701, EC 4.1.1.28). Catalysed by aromatic-L-amino-acid/L-tryptophan decarboxylase: AcetOri_orf00274.
* 3,4-Dihydroxy-L-phenylalanine <=> Dopamine. 3,4-Dihydroxy-L-phenylalanine <=> Dopamine + CO2 (R02080, EC 4.1.1.28). Catalysed by aromatic-L-amino-acid/L-tryptophan decarboxylase: AcetOri_orf00274.
* 1-Acyl-sn-glycerol 3-phosphate <=> Phosphatidate. Phosphatidate + CoA <=> 1-Acyl-sn-glycerol 3-phosphate + Acyl-CoA (R02241, EC 2.3.1.51). Catalysed by 1-acyl-sn-glycerol-3-phosphate acyltransferase: AcetOri_orf01476.
* (S)-1-Pyrroline-5-carboxylate <=> L-Proline. L-Proline + NAD+ <=> (S)-1-Pyrroline-5-carboxylate + NADH + H+ (R01248, EC 1.5.1.2). Catalysed by pyrroline-5-carboxylate reductase: AcetOri_orf02968.
* dTDP-4-amino-4,6-dideoxy-D-glucose <=> dTDP-4-acetamido-4,6-dideoxy-D-glucose. Acetyl-CoA + dTDP-4-amino-4,6-dideoxy-D-glucose <=> CoA + dTDP-4-acetamido-4,6-dideoxy-D-glucose (R10174, EC 2.3.1.209). Catalysed by dTDP-4-amino-4,6-dideoxy-D-glucose acyltransferase: AcetOri_orf02575.
* Prephenate <=> 3-(4-Hydroxyphenyl)pyruvate. Prephenate + NAD+ <=> 3-(4-Hydroxyphenyl)pyruvate + CO2 + NADH + H+ (R01728, EC 1.3.1.12). Catalysed by cyclohexadieny/prephenate dehydrogenase: AcetOri_orf02389.
* L-Arogenate <=> L-Tyrosine. L-Arogenate + NAD+ <=> L-Tyrosine + CO2 + NADH + H+ (R00732, EC 1.3.1.43). Catalysed by cyclohexadieny/prephenate dehydrogenase: AcetOri_orf02389.
* L-Ornithine <=> D-Ornithine (R00672, EC 5.1.1.10). Catalysed by amino-acid racemase: AcetOri_orf04813.
* L-Arogenate <=> L-Phenylalanine. L-Arogenate <=> L-Phenylalanine + H2O + CO2 (R00691, EC 4.2.1.51). Catalysed by prephenate dehydratase: AcetOri_orf00404.
* N-Acylsphingosine <=> Glucosylceramide. UDP-glucose + N-Acylsphingosine <=> UDP + Glucosylceramide (R01497, EC 2.4.1.80). Catalysed by ceramide glucosyltransferase: AcetOri_orf02070.
* Nitrite <=> Ammonia. Ammonia + 3 NAD+ + 2 H2O <=> Nitrite + 3 NADH + 3 H+ (R00787, EC 1.7.1.15). Catalysed by nitrite reductase (NADH) large subunit: AcetOri_orf04770.
